A KEGG organism pathway
Organism: Enterobacter roggenkampii 35734 (Prokaryotes > Bacteria > Enterobacteria > Enterobacter)
Projected from a reference pathway through KEGG orthologs, so not all of it need apply to this organism.
Only part of this genome's gene assignments is listed here.

Reaction sequence 1 (genes listed for only part of it):
1) D-Glucose 1-phosphate => ADP-glucose. ATP + D-Glucose 1-phosphate <=> Diphosphate + ADP-glucose (R00948, EC 2.7.7.27). Catalysed by glucose-1-phosphate adenylyltransferase: glgC (LI67_022650).
2) ADP-glucose => Amylose. ADP-glucose + Amylose <=> ADP + Amylose (R02421, EC 2.4.1.21). Catalysed by starch synthase: glgA (LI67_022645).
3) Amylose => Starch. Reaction R02110.
4) Starch => Maltodextrin. Reaction R11261.
5) Maltodextrin <=> 1-alpha-D-[(1->4)-alpha-D-Glucosyl](n-1)-alpha-D-glucopyranoside. Reaction R01824.
6) 1-alpha-D-[(1->4)-alpha-D-Glucosyl](n-1)-alpha-D-glucopyranoside => alpha,alpha-Trehalose. 1-alpha-D-[(1->4)-alpha-D-Glucosyl](n-1)-alpha-D-glucopyranoside + H2O <=> alpha,alpha-Trehalose + Maltodextrin (R11256, EC 3.2.1.141). Catalysed by maltooligosyltrehalose trehalohydrolase: LI67_014485.

Reaction sequence 2:
1) Starch => D-Glucose 1-phosphate. Starch + Orthophosphate <=> Amylose + D-Glucose 1-phosphate (R02111, EC 2.4.1.1). Catalysed by glycogen phosphorylase: LI67_022605, LI67_022640; 4-alpha-glucanotransferase: malQ (LI67_022600).
2) D-Glucose 1-phosphate <=> D-Glucose 6-phosphate (R08639, EC 5.4.2.2). Catalysed by phosphoglucomutase: LI67_007195.

Further reactions:
- D-Glucose => D-Glucose 6-phosphate. ATP + D-Glucose <=> ADP + D-Glucose 6-phosphate (R00299, EC 2.7.1.2). Catalysed by glucokinase: glk (LI67_017190).
- alpha,alpha-Trehalose => D-Glucose. alpha,alpha-Trehalose + H2O <=> 2 D-Glucose (R00010, EC 3.2.1.28). Catalysed by alpha,alpha-trehalase: treA (LI67_012700), treF (LI67_023110).
- D-Glucose 6-phosphate <=> D-Fructose 6-phosphate (R00771, EC 5.3.1.9). Catalysed by glucose-6-phosphate isomerase: pgi (LI67_002185).
- UDP-glucose + D-Glucose 6-phosphate => alpha,alpha'-Trehalose 6-phosphate. UDP-glucose + alpha-D-Glucose 6-phosphate <=> UDP + alpha,alpha'-Trehalose 6-phosphate (R02737, EC 2.4.1.15). Catalysed by trehalose 6-phosphate synthase: LI67_012115.
- alpha,alpha'-Trehalose 6-phosphate => D-Glucose + D-Glucose 6-phosphate. H2O + alpha,alpha'-Trehalose 6-phosphate <=> D-Glucose + D-Glucose 6-phosphate (R00837, EC 3.2.1.122). Catalysed by maltose-6'-phosphate glucosidase: LI67_017905.
- alpha,alpha-Trehalose => alpha,alpha'-Trehalose 6-phosphate. alpha,alpha-Trehalose + Protein N(pi)-phospho-L-histidine <=> alpha,alpha'-Trehalose 6-phosphate + Protein histidine (R02780, EC 2.7.1.201). Catalysed by sugar PTS system EIIA component: LI67_017325.
- Cellobiose => 6-Phospho-beta-D-glucosyl-(1,4)-D-glucose. Protein N(pi)-phospho-L-histidine + Cellobiose <=> Protein histidine + 6-Phospho-beta-D-glucosyl-(1,4)-D-glucose (R11172, EC 2.7.1.205). Catalysed by cellobiose PTS system EIIA component: LI67_001995.
- 6-Phospho-beta-D-glucosyl-(1,4)-D-glucose => D-Glucose 6-phosphate + D-Glucose. 6-Phospho-beta-D-glucosyl-(1,4)-D-glucose + H2O <=> D-Glucose + D-Glucose 6-phosphate (R00839, EC 3.2.1.86). Catalysed by 6-phospho-beta-glucosidase: LI67_010130; 6-phospho-beta-glucosidase: LI67_001110, LI67_007800, LI67_016105, LI67_017515, LI67_018840, LI67_019560.
- Maltose => Maltose 6'-phosphate. Protein N(pi)-phospho-L-histidine + Maltose <=> Protein histidine + Maltose 6'-phosphate (R04111, EC 2.7.1.208). Catalysed by sugar PTS system EIIA component: LI67_017325; maltose/glucose PTS system EIICB component: LI67_010750, LI67_017900, LI67_019090.
- Maltose 6'-phosphate => D-Glucose + D-Glucose 6-phosphate. H2O + Maltose 6'-phosphate <=> D-Glucose + D-Glucose 6-phosphate (R00838, EC 3.2.1.122). Catalysed by maltose-6'-phosphate glucosidase: LI67_017905.
- Maltose => D-Glucose + Amylose. Amylose + n D-Glucose <=> n Maltose (R05196, EC 2.4.1.25). Catalysed by 4-alpha-glucanotransferase: malQ.
- Sucrose => D-Glucose + D-Fructose. Sucrose + H2O <=> D-Fructose + D-Glucose (R00801, EC 3.2.1.26). Catalysed by beta-fructofuranosidase: LI67_014330.
- Sucrose 6-phosphate => D-Fructose + D-Glucose 6-phosphate. Sucrose 6-phosphate + H2O <=> D-Fructose + D-Glucose 6-phosphate (R03921, EC 3.2.1.26). Catalysed by beta-fructofuranosidase: LI67_014330.
- UDP-glucose => Cellulose. UDP-glucose + Cellulose <=> UDP + Cellulose (R02889, EC 2.4.1.12). Catalysed by cellulose synthase (UDP-forming): bcsA (LI67_023200).

The pathway described above: Starch and sucrose metabolism - Enterobacter roggenkampii 35734
KEGG pathway ecls00500
Class: Metabolism > Carbohydrate metabolism

Modules complete in this genome:
- Trehalose biosynthesis, D-glucose-1P => trehalose (M00565)
- Glycogen degradation, glycogen => glucose-6P (M00855)
- Glycogen biosynthesis, glucose-1P => glycogen/starch (M00854)
